Biosynthesis of unsaturated fatty acids in Nitrosospira multiformis (strain ATCC 25196 / NCIMB 11849)
Subsystem of Path2Models BMID000000140615, a genome-scale metabolic model of Nitrosospira multiformis (strain ATCC 25196 / NCIMB 11849). It holds 10 reactions and 10 genes.
The model assigns no subsystems; reactions are grouped by the KEGG pathway of their KEGG reaction, so a group may be only a fragment of its pathway. Arrows are two-way because the pipeline did not curate directions.

1. R07765 (MNXR1839_i), EC 1.3.1.93
   H(+) + NADH(2-) + (2E)-Octadecenoyl-[acp] <-> Octadecanoyl-[acyl-carrier protein] + NAD(+)  (intracellular)
   Genes: Nmul_A2335

2. Acyl-[acyl-carrier-protein],hydrogen-donor:oxygen oxidoreductase (MNXR59480_i), EC 1.14.19.2
   Oleoyl-[acyl-carrier protein] + 2 H2O + an oxidized electron acceptor <-> Octadecanoyl-[acyl-carrier protein] + AH2 + dioxygen  (intracellular)
   Genes: Nmul_A2141

3. steroyl-CoA,hydrogen-donor:oxygen oxidoreductase (MNXR14994_i), EC 1.14.19.1
   2 H(+) + 2 ferrocytochrome b5 + stearoyl-CoA(4-) + dioxygen <-> 2 ferricytochrome b5 + 2 H2O + oleoyl-CoA(4-)  (intracellular)
   Genes: Nmul_A2141

4. Oleoyl-CoA hydrolase (MNXR1991_i), EC 3.1.2.-, 3.1.2.2, 3.1.2.20
   H2O + oleoyl-CoA(4-) <-> H(+) + CoA + oleate  (intracellular)
   Genes: Nmul_A1973

5. R07764 (MNXR148_i), EC 4.2.1.134
   H2O + (2E)-Octadecenoyl-[acp] <-> 3-Hydroxyoctadecanoyl-[acp]  (intracellular)
   Genes: Nmul_A0667

6. R07763 (MNXR192_i), EC 1.1.1.100
   H(+) + 3-Oxostearoyl-[acp] + NADPH <-> 3-Hydroxyoctadecanoyl-[acp] + NADP(+)  (intracellular)
   Genes: Nmul_A1074 or Nmul_A1378

7. R07759 (MNXR60504_i), EC 1.1.1.-, 1.1.1.211, 1.1.1.330
   H(+) + 3-oxooctadecanoyl-CoA(4-) + NADPH <-> 3-hydroxyoctadecanoyl-CoA(4-) + NADP(+)  (intracellular)
   Genes: Nmul_A1074 or Nmul_A1378

8. R07762 (MNXR36453_i), EC 2.3.1.179, 2.3.1.199, 2.3.1.41
   CO(2) + 3-Oxostearoyl-[acp] + holo-[acyl-carrier protein] <-> carboxyacetyl-[acyl-carrier protein] + palmitoyl-[acyl-carrier protein]  (intracellular)
   Genes: Nmul_A1076

9. Palmitoyl-CoA hydrolase (MNXR1988_i), EC 3.1.2.2, 3.1.2.22
   H2O + palmitoyl-CoA <-> H(+) + palmitate + CoA  (intracellular)
   Genes: Nmul_A0096 or Nmul_A1973 or Nmul_A0095 or Nmul_A1417

10. Stearoyl-CoA hydrolase (MNXR1990_i), EC 3.1.2.2, 3.1.2.20
   H2O + stearoyl-CoA(4-) <-> H(+) + CoA + stearate  (intracellular)
   Genes: Nmul_A1973

Genes: Nmul_A2335, Nmul_A0667, Nmul_A1076, Nmul_A1074, Nmul_A1378, Nmul_A0096, Nmul_A1973, Nmul_A0095, Nmul_A1417, Nmul_A2141